AGORA2 Escherichia coli 99 0741: Nitrogen metabolism
Organism: Escherichia coli 99 0741
6 reactions and 5 genes.

- Cyanate + H2O => Carbamate in the cytosol. carbamate hydro-lyase (EC 4.2.1.104), encoded by EC970259_RS02615 or WP_000616241.1.
- Carbamate + 2 H+ <=> CO2 + Ammonium in the cytosol. carbamate hydro-lyase (EC 4.2.1.104), encoded by WP_000616241.1 or EC970259_RS02615.
- Cyanate + H+ + Bicarbonate <=> Carbamate + CO2 in the cytosol. Cyanate C-N-lyase, encoded by EC970259_RS02615 or WP_000616241.1.
- H2O + NAD+ + Ammonium <=> 2 H+ + Hydroxylamine + NADH in the cytosol. NADH:hydroxylamine oxidoreductase, encoded by EC970259_RS17635 or WP_000458817.1.
- NADH + 2 Nitric oxide + 2 O2 => H+ + NAD+ + 2 Nitrate in the cytosol. nitric oxide dioxygenase (EC 1.14.12.17), encoded by 869678.4.2601_88.peg.
- NADPH + 2 Nitric oxide + 2 O2 => H+ + NADP+ + 2 Nitrate in the cytosol. nitric oxide dioxygenase (EC 1.14.12.17), encoded by 869678.4.2601_88.peg.